Metabolic pathways - Camelus bactrianus (Bactrian camel) (part 8 of 14)
KEGG pathway cbai01100
Organism: Camelus bactrianus (Bactrian camel) (Eukaryotes > Animals > Mammals > Artiodactyla)
Projected from a reference pathway through KEGG orthologs, so not all of it need apply to this organism.

Further reactions
L-erythro-4-Hydroxyglutamate <=> L-1-Pyrroline-3-hydroxy-5-carboxylate. L-1-Pyrroline-3-hydroxy-5-carboxylate + NAD+ + 2 H2O <=> L-erythro-4-Hydroxyglutamate + NADH + H+ (R04444, EC 1.2.1.88). Catalysed by 1-pyrroline-5-carboxylate dehydrogenase: ALDH4A1.
L-erythro-4-Hydroxyglutamate <=> L-1-Pyrroline-3-hydroxy-5-carboxylate. L-1-Pyrroline-3-hydroxy-5-carboxylate + NADP+ + 2 H2O <=> L-erythro-4-Hydroxyglutamate + NADPH + H+ (R04445, EC 1.2.1.88). Catalysed by 1-pyrroline-5-carboxylate dehydrogenase: ALDH4A1.
L-erythro-4-Hydroxyglutamate <=> L-4-Hydroxyglutamate semialdehyde. L-erythro-4-Hydroxyglutamate + NADH + H+ <=> L-4-Hydroxyglutamate semialdehyde + NAD+ + H2O (R05051, EC 1.2.1.88). Catalysed by 1-pyrroline-5-carboxylate dehydrogenase: ALDH4A1.
L-Serine + Glyoxylate <=> Glycine + Hydroxypyruvate. L-Serine + Pyruvate <=> Hydroxypyruvate + L-Alanine (R00585, EC 2.6.1.51). Catalysed by alanine-glyoxylate transaminase / serine-glyoxylate transaminase / serine-pyruvate transaminase: AGXT.
Pyridoxine <=> Pyridoxine phosphate. ATP + Pyridoxine <=> ADP + Pyridoxine phosphate (R01909, EC 2.7.1.35). Catalysed by pyridoxine kinase: PDXK (105078062).
Pyridoxine <=> Pyridoxine phosphate. Pyridoxine + Orthophosphate <=> Pyridoxine phosphate + H2O (R01911, EC 3.1.3.74). Catalysed by pyridoxal phosphatase: PDXP (105073144); pyridoxal phosphate phosphatase PHOSPHO2: PHOSPHO2 (105081990).
Hydroxypyruvate <=> 2-Hydroxy-3-oxopropanoate (R01394, EC 5.3.1.22). Catalysed by hydroxypyruvate isomerase: HYI (105072713).
Glycine <=> L-2-Amino-3-oxobutanoic acid. Acetyl-CoA + Glycine <=> CoA + L-2-Amino-3-oxobutanoic acid (R00371, EC 2.3.1.29). Catalysed by glycine C-acetyltransferase: GCAT (105073138).
Glycine <=> L-Threonine. L-Threonine <=> Glycine + Acetaldehyde (R00751, EC 4.1.2.48). Catalysed by threonine aldolase: 105065597.
L-Threonine <=> L-2-Amino-3-oxobutanoic acid. L-Threonine + NAD+ <=> L-2-Amino-3-oxobutanoic acid + NADH + H+ (R01465, EC 1.1.1.103). Catalysed by threonine 3-dehydrogenase: 105079127.
L-Aspartate <=> N-Acetyl-L-aspartate. Acetyl-CoA + L-Aspartate <=> CoA + N-Acetyl-L-aspartate (R00487, EC 2.3.1.17). Catalysed by aspartate N-acetyltransferase: ASPNAT (105072218).
L-Aspartate <=> N-Acetyl-L-aspartate. N-Acetyl-L-aspartate + H2O <=> Acetate + L-Aspartate (R00488, EC 3.5.1.15). Catalysed by aspartoacylase: ASPA (105065177), 105076766.
D-Aspartate <=> Oxaloacetate. D-Aspartate + H2O + Oxygen <=> Oxaloacetate + Ammonia + Hydrogen peroxide (R00359, EC 1.4.3.1). Catalysed by D-aspartate oxidase: DDO (105077398).
Acetate <=> Acetyl-CoA. Acetyl-CoA + H2O <=> CoA + Acetate (R00227, EC 3.1.2.1). Catalysed by acetyl-CoA hydrolase: ACOT12 (105064330).
Acetate <=> Acetyl adenylate. ATP + Acetate <=> Diphosphate + Acetyl adenylate (R00316, EC 6.2.1.1). Catalysed by acetyl-CoA synthetase: ACSS2, ACSS1.
Acetyl adenylate <=> Acetyl-CoA. Acetyl adenylate + CoA <=> AMP + Acetyl-CoA (R00236, EC 6.2.1.1). Catalysed by acetyl-CoA synthetase: ACSS2, ACSS1.
Acetaldehyde <=> Acetate. Acetaldehyde + NAD+ + H2O <=> Acetate + NADH + H+ (R00710, EC 1.2.1.3). Catalysed by aldehyde dehydrogenase (NAD+): ALDH2, ALDH3A2; aldehyde dehydrogenase family 9 member A1: ALDH9A1; aldehyde dehydrogenase family 7 member A1: ALDH7A1.
Acetaldehyde <=> Acetate. Acetaldehyde + NADP+ + H2O <=> Acetate + NADPH + H+ (R00711, EC 1.2.1.5). Catalysed by aldehyde dehydrogenase (NAD(P)+): ALDH3A1, 105070351, ALDH3B1.
Pyruvate <=> (R)-Lactate. (R)-Lactate + 2 Ferricytochrome c <=> Pyruvate + 2 Ferrocytochrome c + 2 H+ (R00197, EC 1.1.2.4). Catalysed by D-lactate dehydrogenase (cytochrome): LDHD (105078613).
Acetyl phosphate <=> Acetate. Acetyl phosphate + H2O <=> Acetate + Orthophosphate (R00317, EC 3.6.1.7). Catalysed by acylphosphatase: ACYP2 (105066508), ACYP1 (105075246).
Pyruvate <=> Acetyl-CoA. Pyruvate + CoA + NAD+ <=> Acetyl-CoA + CO2 + NADH + H+ (R00209, EC 1.2.1.104). Catalysed by pyruvate dehydrogenase E1 component subunit alpha: PDHA2 (105067884), PDHA1 (105068630); pyruvate dehydrogenase E1 component subunit beta: PDHB (105079560); dihydrolipoyl dehydrogenase: DLD; pyruvate dehydrogenase E2 component (dihydrolipoyllysine-residue acetyltransferase): DLAT (105080052).
Pyruvate <=> (S)-Lactate. (S)-Lactate + NAD+ <=> Pyruvate + NADH + H+ (R00703, EC 1.1.1.27). Catalysed by L-lactate dehydrogenase: LDHB (105062283), LDHC (105076579), LDHA (105076580), LDHAL6B (105077346).
Pyruvate <=> L-Cysteine. L-Cysteine + H2O <=> Hydrogen sulfide + Pyruvate + Ammonia (R00782, EC 4.4.1.1, 4.4.1.13). Catalysed by kynurenine---oxoglutarate transaminase / cysteine-S-conjugate beta-lyase / glutamine---phenylpyruvate transaminase: KYAT1, KYAT3; cystathionine gamma-lyase: CTH.
L-Cystine <=> Thiocysteine. L-Cystine + H2O <=> Pyruvate + Ammonia + Thiocysteine (R02408, EC 4.4.1.1, 4.4.1.13). Catalysed by kynurenine---oxoglutarate transaminase / cysteine-S-conjugate beta-lyase / glutamine---phenylpyruvate transaminase: KYAT1, KYAT3; cystathionine gamma-lyase: CTH.
L-Cysteate <=> 3-Sulfopyruvate. L-Cysteate + 2-Oxoglutarate <=> 3-Sulfopyruvate + L-Glutamate (R02433, EC 2.6.1.1). Catalysed by aspartate aminotransferase, cytoplasmic: GOT1L1, GOT1; aspartate aminotransferase, mitochondrial: GOT2.
Pyruvate <=> Mercaptopyruvate. Mercaptopyruvate + Thioredoxin <=> Hydrogen sulfide + Pyruvate + Thioredoxin disulfide (R03105, EC 2.8.1.2). Catalysed by thiosulfate/3-mercaptopyruvate sulfurtransferase: MPST (105073159), TST (105073160).
Mercaptopyruvate <=> L-Cysteine. L-Cysteine + 2-Oxoglutarate <=> Mercaptopyruvate + L-Glutamate (R00895, EC 2.6.1.3). Catalysed by cysteine transaminase: CISD1 (105071312).
3-Sulfinylpyruvate <=> 3-Sulfino-L-alanine. 3-Sulfino-L-alanine + 2-Oxoglutarate <=> 3-Sulfinylpyruvate + L-Glutamate (R02619, EC 2.6.1.1). Catalysed by aspartate aminotransferase, cytoplasmic: GOT1L1, GOT1; aspartate aminotransferase, mitochondrial: GOT2.
3-Sulfino-L-alanine <=> L-Cysteine. L-Cysteine + Oxygen <=> 3-Sulfino-L-alanine (R00893, EC 1.13.11.20). Catalysed by cysteine dioxygenase: CDO1 (105082044).
L-Cysteine + [Enzyme]-cysteine <=> [Enzyme]-S-sulfanylcysteine. [Enzyme]-cysteine + L-Cysteine <=> [Enzyme]-S-sulfanylcysteine + L-Alanine (R07460, EC 2.8.1.7). Catalysed by cysteine desulfurase: NFS1 (105073517).
3-Sulfino-L-alanine <=> Hypotaurine. 3-Sulfino-L-alanine <=> Hypotaurine + CO2 (R02466, EC 4.1.1.15, 4.1.1.29). Catalysed by glutamate decarboxylase: GAD1, 105073990, GAD2; sulfinoalanine decarboxylase / aspartate 1-decarboxylase: GADL1, CSAD.
Taurine <=> L-Cysteate. L-Cysteate <=> Taurine + CO2 (R01682, EC 4.1.1.15, 4.1.1.29). Catalysed by glutamate decarboxylase: GAD1, 105073990, GAD2; sulfinoalanine decarboxylase / aspartate 1-decarboxylase: GADL1, CSAD.
Hypotaurine <=> Taurine. Hypotaurine + NADPH + H+ + Oxygen <=> Taurine + NADP+ + H2O (R12959, EC 1.8.1.-). Catalysed by dimethylaniline monooxygenase (N-oxide forming) / hypotaurine monooxygenase: 105068092, FMO4 (105070450), FMO1 (105070454), FMO2 (105070475), 105070489, FMO3 (105070500), FMO5 (105079461).
Mercaptopyruvate <=> L-Cysteine. L-Cysteine + 2-Oxoglutarate <=> Mercaptopyruvate + Glutamate (R00896, EC 2.6.1.1). Catalysed by aspartate aminotransferase, cytoplasmic: GOT1L1, GOT1; aspartate aminotransferase, mitochondrial: GOT2.
Phosphoenolpyruvate <=> Pyruvate. Nucleoside triphosphate + Pyruvate <=> NDP + Phosphoenolpyruvate (R02320, EC 2.7.1.40). Catalysed by pyruvate kinase: PKM; pyruvate kinase isozymes R/L: PKLR.
Oxaloacetate <=> L-Aspartate. L-Aspartate + H2O + Oxygen <=> Oxaloacetate + Ammonia + Hydrogen peroxide (R00357, EC 1.4.3.2). Catalysed by L-amino-acid oxidase: IL4I1, 105064484, 105072853.
2-Oxoglutarate <=> Succinyl-CoA. 2-Oxoglutarate + CoA + NAD+ <=> Succinyl-CoA + CO2 + NADH + H+ (R08549, EC 1.2.1.105). Catalysed by 2-oxoglutarate dehydrogenase E1 component: OGDHL, OGDH; dihydrolipoyl dehydrogenase: DLD; 2-oxoglutarate dehydrogenase E2 component (dihydrolipoamide succinyltransferase): DLST.
D-Glutamate <=> D-Glutamine. D-Glutamine + H2O <=> D-Glutamate + Ammonia (R01579, EC 3.5.1.2). Catalysed by glutaminase: GLS, GLS2.
D-Glutamate <=> 5-Oxo-D-proline. D-Glutamate <=> 5-Oxo-D-proline + H2O (R01583, EC 4.2.1.48). Catalysed by D-glutamate cyclase: DGLUCY (105079860).
trans,trans-Farnesyl diphosphate <=> Squalene. 2 trans,trans-Farnesyl diphosphate + NADPH + H+ <=> Squalene + 2 Diphosphate + NADP+ (R06223, EC 2.5.1.21). Catalysed by farnesyl-diphosphate farnesyltransferase: FDFT1.
Lanosterol <=> 4,4-Dimethyl-5alpha-cholesta-8,14,24-trien-3beta-ol. Lanosterol + 6 Reduced ferredoxin + 6 H+ + 3 Oxygen <=> 4,4-Dimethyl-5alpha-cholesta-8,14,24-trien-3beta-ol + Formate + 6 Oxidized ferredoxin + 4 H2O (R12323, EC 1.14.15.36). Catalysed by sterol 14alpha-demethylase: CYP51A1.
Zymosterol <=> 5alpha-Cholesta-7,24-dien-3beta-ol (R04804, EC 5.3.3.5). Catalysed by cholestenol Delta-isomerase: EBP.
Desmosterol <=> Cholesterol. Cholesterol + NADP+ <=> Desmosterol + H+ + NADPH (R01457, EC 1.3.1.72). Catalysed by Delta24-sterol reductase: DHCR24.
7-Dehydrodesmosterol <=> 7-Dehydrocholesterol. 7-Dehydrodesmosterol + NADPH + H+ <=> 7-Dehydrocholesterol + NADP+ (R07507, EC 1.3.1.72). Catalysed by Delta24-sterol reductase: DHCR24.
Lathosterol <=> 5alpha-Cholesta-7,24-dien-3beta-ol. Lathosterol + NADP+ <=> 5alpha-Cholesta-7,24-dien-3beta-ol + NADPH + H+ (R05703, EC 1.3.1.72). Catalysed by Delta24-sterol reductase: DHCR24.
2-Methylpropanoyl-CoA <=> 2-Methylprop-2-enoyl-CoA. 2-Methylpropanoyl-CoA + Acceptor <=> 2-Methylprop-2-enoyl-CoA + Reduced acceptor (R02661, EC 1.3.8.1, 1.3.8.5, 1.3.8.7, 1.3.99.-). Catalysed by butyryl-CoA dehydrogenase: ACADS; acyl-CoA dehydrogenase: ACADM; short-chain 2-methylacyl-CoA dehydrogenase: ACADSB; isobutyryl-CoA dehydrogenase: ACAD8 (105065392).
2-Methylprop-2-enoyl-CoA <=> (S)-3-Hydroxyisobutyryl-CoA. 2-Methylprop-2-enoyl-CoA + H2O <=> (S)-3-Hydroxyisobutyryl-CoA (R04224, EC 4.2.1.17). Catalysed by enoyl-CoA hydratase: ECHS1; enoyl-CoA hydratase / 3-hydroxyacyl-CoA dehydrogenase / 3,2-trans-enoyl-CoA isomerase: EHHADH; enoyl-CoA hydratase / long-chain 3-hydroxyacyl-CoA dehydrogenase: HADHA.
(S)-3-Hydroxyisobutyryl-CoA <=> (S)-3-Hydroxyisobutyrate. (S)-3-Hydroxyisobutyryl-CoA + H2O <=> CoA + (S)-3-Hydroxyisobutyrate (R05064, EC 3.1.2.4). Catalysed by 3-hydroxyisobutyryl-CoA hydrolase: HIBCH.
(S)-3-Hydroxyisobutyrate <=> (S)-Methylmalonate semialdehyde. (S)-3-Hydroxyisobutyrate + NAD+ <=> (S)-Methylmalonate semialdehyde + NADH + H+ (R05066, EC 1.1.1.31). Catalysed by 3-hydroxyisobutyrate dehydrogenase: HIBADH (105082072).
(S)-Methylmalonate semialdehyde <=> Propanoyl-CoA. (S)-Methylmalonate semialdehyde + CoA + NAD+ <=> Propanoyl-CoA + CO2 + NADH + H+ (R00935, EC 1.2.1.27). Catalysed by malonate-semialdehyde dehydrogenase (acetylating) / methylmalonate-semialdehyde dehydrogenase: ALDH6A1.
(S)-Methylmalonate semialdehyde <=> Methylmalonate. (S)-Methylmalonate semialdehyde + NAD+ + H2O <=> Methylmalonate + NADH + H+ (R03869, EC 1.2.1.3). Catalysed by aldehyde dehydrogenase (NAD+): ALDH2, ALDH3A2; aldehyde dehydrogenase family 9 member A1: ALDH9A1; aldehyde dehydrogenase family 7 member A1: ALDH7A1.
(S)-Methylmalonate semialdehyde <=> Methylmalonate. Methylmalonate + Hydrogen peroxide <=> (S)-Methylmalonate semialdehyde + Oxygen + H2O (R03871, EC 1.2.3.1). Catalysed by aldehyde oxidase: 105082310, 105082311, 105082336.
(S)-Methylmalonate semialdehyde <=> L-3-Aminoisobutanoate. L-3-Aminoisobutanoate + 2-Oxoglutarate <=> (S)-Methylmalonate semialdehyde + L-Glutamate (R04188, EC 2.6.1.22). Catalysed by 4-aminobutyrate aminotransferase / (S)-3-amino-2-methylpropionate transaminase: ABAT.
2-Methylpropanoyl-CoA <=> [Dihydrolipoyllysine-residue (2-methylpropanoyl)transferase] S-(2-methylpropanoyl)dihydrolipoyllysine. 2-Methylpropanoyl-CoA + Enzyme N6-(dihydrolipoyl)lysine <=> CoA + [Dihydrolipoyllysine-residue (2-methylpropanoyl)transferase] S-(2-methylpropanoyl)dihydrolipoyllysine (R02662, EC 2.3.1.168). Catalysed by 2-oxoisovalerate dehydrogenase E2 component (dihydrolipoyl transacylase): DBT.
(9Z,12Z,15Z)-Octadecatrienoic acid <=> Phosphatidylcholine. Phosphatidylcholine + H2O <=> 1-Acyl-sn-glycero-3-phosphocholine + (9Z,12Z,15Z)-Octadecatrienoic acid (R07859, EC 3.1.1.4). Catalysed by secretory phospholipase A2: PLA2G3 (105066096), PLA2G12A (105067954), PLA2G2C (105070897), PLA2G2D (105070898), PLA2G5 (105070899), PLA2G2A (105070900), PLA2G2E (105070902), PLA2G2F (105071127), 105073775, PLA2G12B (105075380), PLA2G1B (105080565); phospholipase B1, membrane-associated: PLB1 (105063809); cytosolic phospholipase A2: PLA2G4A (105064543), PLA2G4B (105076930), PLA2G4E (105076933), PLA2G4D (105077055), PLA2G4F (105077056); calcium-independent phospholipase A2: PLA2G6 (105073128); HRAS-like suppressor 3: PLAAT3 (105070613).
Phosphatidylcholine <=> Phosphatidate. Phosphatidylcholine + H2O <=> Phosphatidate + Choline (R01310, EC 3.1.4.4). Catalysed by phospholipase D1/2: PLD1 (105063296), PLD2 (105072080); phospholipase D3/4: PLD3 (105062858), PLD4 (105079977).
Phosphatidylcholine <=> Phosphatidylserine. Phosphatidylcholine + L-Serine <=> Phosphatidylserine + Choline (R07377). Catalysed by phosphatidylserine synthase 1: PTDSS1 (105079317).
(9Z,12Z,15Z)-Octadecatrienoic acid <=> Phosphatidylcholine. Phosphatidylcholine + H2O <=> 2-Acyl-sn-glycero-3-phosphocholine + (9Z,12Z,15Z)-Octadecatrienoic acid (R07860, EC 3.1.1.32). Catalysed by HRAS-like suppressor 3: PLAAT3.
Phenylpyruvate <=> 2-Hydroxyphenylacetate. Phenylpyruvate + Oxygen <=> 2-Hydroxyphenylacetate + CO2 (R01372, EC 1.13.11.27). Catalysed by 4-hydroxyphenylpyruvate dioxygenase: HPD.
Phenylpyruvate <=> 2-Hydroxy-3-phenylpropenoate (R01378, EC 5.3.2.1). Catalysed by phenylpyruvate tautomerase: MIF (105069340).
L-Phenylalanine <=> Phenylpyruvate. L-Phenylalanine + H2O + Oxygen <=> Phenylpyruvate + Ammonia + Hydrogen peroxide (R00689, EC 1.4.3.2). Catalysed by L-amino-acid oxidase: IL4I1, 105064484, 105072853.
Phenylacetic acid <=> Phenylacetaldehyde. Phenylacetaldehyde + NAD+ + H2O <=> Phenylacetic acid + NADH + H+ (R02536, EC 1.2.1.5). Catalysed by aldehyde dehydrogenase (NAD(P)+): ALDH3A1, 105070351, ALDH3B1.
Phenylacetic acid <=> Phenylacetaldehyde. Phenylacetaldehyde + NADP+ + H2O <=> Phenylacetic acid + NADPH + H+ (R02537, EC 1.2.1.5). Catalysed by aldehyde dehydrogenase (NAD(P)+): ALDH3A1, 105070351, ALDH3B1.
3-Fumarylpyruvate <=> Fumarate + Pyruvate. 3-Fumarylpyruvate + H2O <=> Fumarate + Pyruvate (R01085, EC 3.7.1.5). Catalysed by acylpyruvate hydrolase: FAHD1 (105064869).
Gentisate aldehyde <=> 2,5-Dihydroxybenzoate. 2,5-Dihydroxybenzoate + Hydrogen peroxide <=> Gentisate aldehyde + Oxygen + H2O (R02657, EC 1.2.3.1). Catalysed by aldehyde oxidase: 105082310, 105082311, 105082336.
L-Phenylalanine <=> Phenethylamine. L-Phenylalanine <=> Phenethylamine + CO2 (R00699, EC 4.1.1.28). Catalysed by aromatic-L-amino-acid/L-tryptophan decarboxylase: DDC.
L-Phenylalanine <=> L-Tyrosine. Tetrahydrobiopterin + L-Phenylalanine + Oxygen <=> Dihydrobiopterin + L-Tyrosine + H2O (R01795, EC 1.14.16.1). Catalysed by phenylalanine-4-hydroxylase: PAH (105081292).
L-Tyrosine + 3,4-Dihydroxy-L-phenylalanine <=> Dopaquinone. 3,4-Dihydroxy-L-phenylalanine + L-Tyrosine + Oxygen <=> Dopaquinone + 3,4-Dihydroxy-L-phenylalanine + H2O (R02078, EC 1.14.18.1). Catalysed by tyrosinase: TYR.
3-(4-Hydroxyphenyl)pyruvate <=> 2-Hydroxy-3-(4-hydroxyphenyl)propenoate (R03342, EC 5.3.2.1). Catalysed by phenylpyruvate tautomerase: MIF.
4-Hydroxyphenylacetaldehyde <=> 4-Hydroxyphenylacetate. 4-Hydroxyphenylacetaldehyde + NAD+ + H2O <=> 4-Hydroxyphenylacetate + NADH + H+ (R02695, EC 1.2.1.5). Catalysed by aldehyde dehydrogenase (NAD(P)+): ALDH3A1, 105070351, ALDH3B1.
4-Hydroxyphenylacetaldehyde <=> 4-Hydroxyphenylacetate. 4-Hydroxyphenylacetaldehyde + NADP+ + H2O <=> 4-Hydroxyphenylacetate + NADPH + H+ (R02697, EC 1.2.1.5). Catalysed by aldehyde dehydrogenase (NAD(P)+): ALDH3A1, 105070351, ALDH3B1.
Mandelonitrile <=> Prunasin. Prunasin + H2O <=> Mandelonitrile + D-Glucose (R02558, EC 3.2.1.21). Catalysed by beta-glucosidase: 105075296.
Prunasin <=> Amygdalin. Prunasin + D-Glucose <=> Amygdalin + H2O (R02985, EC 3.2.1.21). Catalysed by beta-glucosidase: 105075296.
Quercetin <=> Isoquercitrin. Isoquercitrin + H2O <=> Quercetin + beta-D-Glucose (R13065, EC 3.2.1.21). Catalysed by beta-glucosidase: 105075296.
4-Coumaryl alcohol <=> p-Hydroxyphenyl lignin (R04007, EC 1.11.1.7). Catalysed by peroxiredoxin 6: PRDX6 (105070263).
Coniferyl alcohol <=> Guaiacyl lignin (R02596, EC 1.11.1.7). Catalysed by peroxiredoxin 6: PRDX6.
Sinapyl alcohol <=> Syringyl lignin (R03919, EC 1.11.1.7). Catalysed by peroxiredoxin 6: PRDX6.
cis-Aconitate <=> Itaconate. cis-Aconitate <=> Itaconate + CO2 (R02243, EC 4.1.1.6). Catalysed by aconitate decarboxylase: ACOD1 (105083631).
Citrate <=> beta-Citryl-L-glutamate. ATP + Citrate + L-Glutamate <=> ADP + Orthophosphate + beta-Citryl-L-glutamate (R10677, EC 6.3.1.17). Catalysed by beta-citrylglutamate/N-acetylaspartylglutamate synthase: RIMKLB (105062179).
3-Phospho-D-glyceroyl phosphate <=> 2,3-Bisphospho-D-glycerate (R01662, EC 5.4.2.4). Catalysed by bisphosphoglycerate/phosphoglycerate mutase: BPGM.
2,3-Bisphospho-D-glycerate <=> 3-Phospho-D-glycerate. 2,3-Bisphospho-D-glycerate + Protein histidine <=> 3-Phospho-D-glycerate + Protein N(tau)-phospho-L-histidine (R01516, EC 5.4.2.11). Catalysed by bisphosphoglycerate/phosphoglycerate mutase: BPGM.
2,3-Bisphospho-D-glycerate <=> 2-Phospho-D-glycerate. 2,3-Bisphospho-D-glycerate + H2O <=> 2-Phospho-D-glycerate + Orthophosphate (R09532, EC 3.1.3.80). Catalysed by multiple inositol-polyphosphate phosphatase / 2,3-bisphosphoglycerate 3-phosphatase: MINPP1 (105081865).
D-Ribulose 5-phosphate <=> D-Ribulose. ATP + D-Ribulose <=> ADP + D-Ribulose 5-phosphate (R01526, EC 2.7.1.47). Catalysed by D-ribulokinase: FGGY (105064876).
GTP <=> GMP. GTP + H2O <=> GMP + Diphosphate (R00426, EC 3.6.1.9). Catalysed by ectonucleotide pyrophosphatase/phosphodiesterase family member 1/3: ENPP1, ENPP3.
GMP <=> GDP. GDP + H2O <=> GMP + Orthophosphate (R00328, EC 3.6.1.5, 3.6.1.6). Catalysed by apyrase: ENTPD3, ENTPD8, ENTPD1; ectonucleoside triphosphate diphosphohydrolase 5/6: ENTPD5 (105074958), ENTPD6 (105083187); soluble calcium-activated nucleotidase 1: CANT1 (105065590); ectonucleoside triphosphate diphosphohydrolase 4: ENTPD4 (105068963).
GDP <=> GTP. GTP + H2O <=> GDP + Orthophosphate (R00335, EC 3.6.1.5). Catalysed by apyrase: ENTPD3, ENTPD8, ENTPD1.
Guanosine 3'-diphosphate 5'-triphosphate <=> Guanosine 3',5'-bis(diphosphate). Guanosine 3'-diphosphate 5'-triphosphate + H2O <=> Guanosine 3',5'-bis(diphosphate) + Orthophosphate (R03409, EC 3.6.1.11). Catalysed by exopolyphosphatase: PRUNE1 (105071735).
Guanosine 3',5'-bis(diphosphate) <=> GDP. Guanosine 3',5'-bis(diphosphate) + H2O <=> GDP + Diphosphate (R00336, EC 3.1.7.2). Catalysed by guanosine-3',5'-bis(diphosphate) 3'-pyrophosphohydrolase: HDDC3 (105069080).
GDP <=> GTP. GTP + Pyruvate <=> GDP + Phosphoenolpyruvate (R00430, EC 2.7.1.40). Catalysed by pyruvate kinase: PKM; pyruvate kinase isozymes R/L: PKLR.
GTP <=> 3',5'-Cyclic GMP. GTP <=> 3',5'-Cyclic GMP + Diphosphate (R00434, EC 4.6.1.1, 4.6.1.2). Catalysed by adenylate cyclase 1: ADCY1 (105080525); adenylate cyclase 2: ADCY2 (105081234); adenylate cyclase 3: ADCY3 (105063873); adenylate cyclase 4: ADCY4 (105068818); adenylate cyclase 5: ADCY5 (105081635); adenylate cyclase 6: ADCY6 (105076187); adenylate cyclase 7: ADCY7 (105074271); adenylate cyclase 8: ADCY8 (105082946); adenylate cyclase 9: ADCY9 (105064797); adenylate cyclase 10: ADCY10 (105068061), 105083904; guanylate cyclase soluble subunit alpha: GUCY1A2 (105067608), GUCY1A1 (105069394); guanylate cyclase soluble subunit beta: 105066302, GUCY1B1 (105069370); heat-stable enterotoxin receptor: GUCY2C (105062249); guanylate cyclase 2D/E: GUCY2D (105077586), 105083617; guanylate cyclase 2F: GUCY2F (105061968); atrial natriuretic peptide receptor 1: NPR1 (105068204); atrial natriuretic peptide receptor 2: NPR2 (105067337).
3',5'-Cyclic GMP <=> GMP. 3',5'-Cyclic GMP + H2O <=> GMP (R01234, EC 3.1.4.17, 3.1.4.35). Catalysed by rod cGMP-specific 3',5'-cyclic phosphodiesterase subunit alpha: PDE6A (105069874); cGMP-inhibited 3',5'-cyclic phosphodiesterase B: PDE3B (105076796); dual 3',5'-cyclic-AMP and -GMP phosphodiesterase 11: PDE11A (105072877); calcium/calmodulin-dependent 3',5'-cyclic nucleotide phosphodiesterase: PDE1A (105072897), PDE1B (105076318), PDE1C (105081806); rod cGMP-specific 3',5'-cyclic phosphodiesterase subunit beta: PDE6B (105071933); cone cGMP-specific 3',5'-cyclic phosphodiesterase subunit alpha': PDE6C (105081822); retinal rod rhodopsin-sensitive cGMP 3',5'-cyclic phosphodiesterase subunit delta: PDE6D (105069829); retinal rod rhodopsin-sensitive cGMP 3',5'-cyclic phosphodiesterase subunit gamma: PDE6G (105065563); retinal cone rhodopsin-sensitive cGMP 3',5'-cyclic phosphodiesterase subunit gamma: PDE6H (105062259); high affinity cGMP-specific 3',5'-cyclic phosphodiesterase 9: PDE9A (105078035); cGMP-specific 3',5'-cyclic phosphodiesterase: PDE5A (105067130); cGMP-dependent 3',5'-cyclic phosphodiesterase: PDE2A (105083343); cAMP and cAMP-inhibited cGMP 3',5'-cyclic phosphodiesterase 10: PDE10A (105065325); cGMP-inhibited 3',5'-cyclic phosphodiesterase A: PDE3A (105062274).
Guanine <=> GMP. GMP + Diphosphate <=> Guanine + 5-Phospho-alpha-D-ribose 1-diphosphate (R01229, EC 2.4.2.8). Catalysed by hypoxanthine phosphoribosyltransferase: HPRT1 (105079674).
Xanthine <=> Xanthosine 5'-phosphate. Xanthosine 5'-phosphate + Diphosphate <=> Xanthine + 5-Phospho-alpha-D-ribose 1-diphosphate (R02142, EC 2.4.2.8). Catalysed by hypoxanthine phosphoribosyltransferase: HPRT1.
Xanthosine 5'-phosphate <=> Xanthosine. Xanthosine 5'-phosphate + H2O <=> Xanthosine + Orthophosphate (R02719, EC 3.1.3.5). Catalysed by 5'-nucleotidase: NT5C1B, NT5C, NT5DC4, NT5C1A, NT5C2, NT5M; 5'-nucleotidase: NT5E.
Xanthosine <=> Xanthine. Xanthosine + Orthophosphate <=> Xanthine + alpha-D-Ribose 1-phosphate (R02297, EC 2.4.2.1). Catalysed by purine-nucleoside phosphorylase: PNP.
1-Methylxanthine <=> 1,7-Dimethylxanthine. 1,7-Dimethylxanthine <=> 1-Methylxanthine (R07943, EC 1.14.14.1). Catalysed by cytochrome P450 family 1 subfamily A2: CYP1A2.
1,7-Dimethylxanthine <=> 5-Acetylamino-6-formylamino-3-methyluracil (R07940, EC 2.3.1.5). Catalysed by arylamine N-acetyltransferase: 105071173.
1,7-Dimethylxanthine <=> 1,7-Dimethyluric acid (R07945, EC 1.14.14.1). Catalysed by cytochrome P450 family 1 subfamily A2: CYP1A2.
1,7-Dimethylxanthine <=> 1,7-Dimethyluric acid. 1,7-Dimethylxanthine + Oxygen + H2O <=> 1,7-Dimethyluric acid + Hydrogen peroxide (R07977, EC 1.17.3.2). Catalysed by xanthine dehydrogenase/oxidase: XDH.
dGTP <=> dGMP. dGTP + H2O <=> dGMP + Diphosphate (R01855, EC 3.6.1.-). Catalysed by XTP/dITP diphosphohydrolase: ITPA (105083036).
Deoxyguanosine <=> dGMP. ATP + Deoxyguanosine <=> ADP + dGMP (R01967, EC 2.7.1.113). Catalysed by deoxycitidine/deoxyadenosine/deoxyguanosine kinase: DCK (105080397); deoxyguanosine kinase: DGUOK (105066977).
Deoxyguanosine <=> dGMP. dGMP + H2O <=> Deoxyguanosine + Orthophosphate (R01968, EC 3.1.3.5, 3.1.3.89). Catalysed by 5'-nucleotidase: NT5C1B, NT5C, NT5DC4, NT5C1A, NT5C2, NT5M; 5'-deoxynucleotidase: HDDC2 (105077193); 5'-nucleotidase: NT5E.
Deoxyguanosine <=> Guanine. Deoxyguanosine + Orthophosphate <=> Guanine + 2-Deoxy-D-ribose 1-phosphate (R01969, EC 2.4.2.1). Catalysed by purine-nucleoside phosphorylase: PNP.
Dihydrofolate <=> Folate. Dihydrofolate + NAD+ <=> Folate + NADH + H+ (R02235, EC 1.5.1.3). Catalysed by dihydrofolate reductase: DHFR.
Folate <=> Tetrahydrofolate. Tetrahydrofolate + 2 NAD+ <=> Folate + 2 NADH + 2 H+ (R00937, EC 1.5.1.3). Catalysed by dihydrofolate reductase: DHFR.
Tetrahydrofolate <=> 10-Formyltetrahydrofolate. 10-Formyltetrahydrofolate + NADP+ + H2O <=> Tetrahydrofolate + CO2 + NADPH + H+ (R00941, EC 1.5.1.6). Catalysed by formyltetrahydrofolate dehydrogenase: ALDH1L1 (105071688), ALDH1L2 (105081391).
5,10-Methylenetetrahydrofolate <=> 5-Methyltetrahydrofolate. 5-Methyltetrahydrofolate + NADP+ <=> 5,10-Methylenetetrahydrofolate + NADPH + H+ (R01224, EC 1.5.1.53). Catalysed by methylenetetrahydrofolate reductase (NADPH): MTHFR (105070965).
Tetrahydrofolate <=> Folinic acid. Folinic acid + L-Glutamate <=> Tetrahydrofolate + N-Formyl-L-glutamate (R03189, EC 2.1.2.5). Catalysed by glutamate formiminotransferase / formiminotetrahydrofolate cyclodeaminase: FTCD.
Folinic acid <=> 5,10-Methenyltetrahydrofolate. ATP + Folinic acid + H+ <=> ADP + Orthophosphate + 5,10-Methenyltetrahydrofolate (R02301, EC 6.3.3.2). Catalysed by 5-formyltetrahydrofolate cyclo-ligase: MTHFS (105069132).
5,10-Methenyltetrahydrofolate <=> 5-Formiminotetrahydrofolate. 5-Formiminotetrahydrofolate + H+ <=> 5,10-Methenyltetrahydrofolate + Ammonia (R02302, EC 4.3.1.4). Catalysed by glutamate formiminotransferase / formiminotetrahydrofolate cyclodeaminase: FTCD.
Tetrahydrofolate <=> 10-Formyltetrahydrofolate. L-Methionyl-tRNA + 10-Formyltetrahydrofolate <=> Tetrahydrofolate + N-Formylmethionyl-tRNA (R03940, EC 2.1.2.9). Catalysed by methionyl-tRNA formyltransferase: MTFMT (105069214).
Tetrahydrofolate <=> 5,10-Methenyltetrahydrofolate. 5'-Phosphoribosylglycinamide + 5,10-Methenyltetrahydrofolate + H2O <=> 5'-Phosphoribosyl-N-formylglycinamide + Tetrahydrofolate (R04326, EC 2.1.2.2). Catalysed by phosphoribosylamine--glycine ligase / phosphoribosylglycinamide formyltransferase / phosphoribosylformylglycinamidine cyclo-ligase: GART.
Folate <=> Tetrahydrofolate. Tetrahydrofolate + 2 NADP+ <=> Folate + 2 NADPH + 2 H+ (R00940, EC 1.5.1.3). Catalysed by dihydrofolate reductase: DHFR.
Dihydrofolate <=> Folate. Dihydrofolate + NADP+ <=> Folate + NADPH + H+ (R02236, EC 1.5.1.3). Catalysed by dihydrofolate reductase: DHFR.
L-Methionine <=> 4-Methylthio-2-oxobutanoic acid. L-Methionine + H2O + Oxygen <=> 4-Methylthio-2-oxobutanoic acid + Ammonia + Hydrogen peroxide (R00648, EC 1.4.3.2). Catalysed by L-amino-acid oxidase: IL4I1, 105064484, 105072853.
Methanethiol <=> Hydrogen sulfide. Methanethiol + Oxygen + H2O <=> Hydrogen sulfide + Formaldehyde + Hydrogen peroxide (R01851, EC 1.8.3.4). Catalysed by methanethiol oxidase: SELENBP1 (105071714).
Thiosulfate <=> Sulfite. Thiosulfate + Cyanide ion <=> Sulfite + Thiocyanate (R01931, EC 2.8.1.1). Catalysed by thiosulfate/3-mercaptopyruvate sulfurtransferase: MPST, TST.
ADP <=> AMP. ADP + H2O <=> AMP + Orthophosphate (R00122, EC 3.6.1.5). Catalysed by apyrase: ENTPD3, ENTPD8, ENTPD1.
AMP <=> Adenosine. ATP + Adenosine <=> ADP + AMP (R00185, EC 2.7.1.20). Catalysed by adenosine kinase: ADK (105075355).
Adenosine <=> Adenine. Adenosine + Orthophosphate <=> Adenine + alpha-D-Ribose 1-phosphate (R01561, EC 2.4.2.1). Catalysed by purine-nucleoside phosphorylase: PNP; purine-nucleoside/S-methyl-5'-thioadenosine phosphorylase / adenosine deaminase: LACC1.
AMP <=> Adenine. AMP + Diphosphate <=> Adenine + 5-Phospho-alpha-D-ribose 1-diphosphate (R00190, EC 2.4.2.7). Catalysed by adenine phosphoribosyltransferase: APRT (105079440).
P1,P4-Bis(5'-adenosyl)tetraphosphate <=> ATP. P1,P4-Bis(5'-adenosyl)tetraphosphate + H2O <=> ATP + AMP (R00184, EC 3.6.1.17). Catalysed by bis(5'-nucleosidyl)-tetraphosphatase: NUDT2 (105078758).
ATP <=> AMP. ATP + H2O <=> AMP + Diphosphate (R00087, EC 3.6.1.9). Catalysed by ectonucleotide pyrophosphatase/phosphodiesterase family member 1/3: ENPP1, ENPP3.
ATP <=> 3',5'-Cyclic AMP. ATP <=> 3',5'-Cyclic AMP + Diphosphate (R00089, EC 4.6.1.1). Catalysed by adenylate cyclase 1: ADCY1; adenylate cyclase 2: ADCY2; adenylate cyclase 3: ADCY3; adenylate cyclase 4: ADCY4; adenylate cyclase 5: ADCY5; adenylate cyclase 6: ADCY6; adenylate cyclase 7: ADCY7; adenylate cyclase 8: ADCY8; adenylate cyclase 9: ADCY9; adenylate cyclase 10: ADCY10, 105083904.
3',5'-Cyclic AMP <=> AMP. 3',5'-Cyclic AMP + H2O <=> AMP (R00191, EC 3.1.4.17, 3.1.4.53). Catalysed by cAMP-specific phosphodiesterase 4: PDE4A (105068383), PDE4B (105075561), PDE4D (105077788), PDE4C (105082570); cGMP-inhibited 3',5'-cyclic phosphodiesterase B: PDE3B; dual 3',5'-cyclic-AMP and -GMP phosphodiesterase 11: PDE11A; calcium/calmodulin-dependent 3',5'-cyclic nucleotide phosphodiesterase: PDE1A, PDE1B, PDE1C; cGMP-dependent 3',5'-cyclic phosphodiesterase: PDE2A; high affinity cAMP-specific 3',5'-cyclic phosphodiesterase 7: PDE7B (105077256), PDE7A (105081461); high affinity cAMP-specific and IBMX-insensitive 3',5'-cyclic phosphodiesterase 8: PDE8B (105064358), PDE8A (105069099); cAMP and cAMP-inhibited cGMP 3',5'-cyclic phosphodiesterase 10: PDE10A; cGMP-inhibited 3',5'-cyclic phosphodiesterase A: PDE3A.
